Geraniol degradation in Staphylococcus saprophyticus
Subsystem of 29385.324 (emmamglass/PATHGENN), a genome-scale metabolic model of Staphylococcus saprophyticus. It holds 4 reactions and 2 genes.
The model file names no subsystems; reactions are grouped by the subsystem or pathway that their identifiers have in BiGG, VMH, KEGG or MetaCyc, so a group may be only a fragment of its pathway.
Identifiers like ssp:SSP2423 are KEGG genes, often of other species, which seem to stand in for this genome's matching genes.

- 5-Methyl-3-oxo-4-hexenoyl-CoA + CoA <-> Acetyl-CoA + Dimethylacryloyl-CoA in the cytosol. 3-methylcrotonyl-CoA:acetyl-CoA C-acyltransferase (EC 2.3.1.-, 2.3.1.16), encoded by ssp:SSP2423.
- 7-Methyl-3-oxo-6-octenoyl-CoA + CoA <-> 5-Methylhex-4-enoyl-CoA + Acetyl-CoA in the cytosol. 7-methyl-3-oxo-6-octenoyl-CoA:acetyl-CoA C-acyltransferase (EC 2.3.1.-, 2.3.1.16), encoded by ssp:SSP2423.
- (R)-(+)-Citronellal + H2O + NAD <-> Citronellate + NADH + 2 H+ in the cytosol. rxn07876 (EC 1.2.1.-), encoded by hhy:Halhy_4464.
- (S)-(-)-Citronellal + H2O + NAD <-> NADH + 2 H+ + Citronellate in the cytosol. rxn07885 (EC 1.2.1.-), encoded by hhy:Halhy_4464.

Genes: ssp:SSP2423, hhy:Halhy_4464